# Metabolic pathways - Tuber melanosporum (part 4 of 9)
KEGG pathway tml01100
Organism: Tuber melanosporum (Eukaryotes > Fungi > Ascomycetes > Pezizomycetes)
Projected from a reference pathway through KEGG orthologs, so not all of it need apply to this organism.

GPI-anchor biosynthesis, core oligosaccharide (module M00065, partly present):
8) (GlcN)1 (Ino(acyl)-P)1 (Man)3 (EtN)1 (P)1 <=> (GlcN)1 (Ino(acyl)-P)1 (Man)3 (EtN)2 (P)2. Phosphatidylethanolamine + G00149 <=> 1,2-Diacyl-sn-glycerol + G13044 (R08107, EC 2.7.-.-). Catalysed by GPI ethanolamine phosphate transferase 2/3 subunit F: GSTUM_00005432001; GPI ethanolamine phosphate transferase 3 subunit O: GSTUM_00010662001.
9) (GlcN)1 (Ino(acyl)-P)1 (Man)3 (EtN)2 (P)2 <=> (GlcN)1 (Ino(acyl)-P)1 (Man)3 (EtN)3 (P)3. Phosphatidylethanolamine + G13044 <=> 1,2-Diacyl-sn-glycerol + G13152 (R12702, EC 2.7.-.-). Catalysed by GPI ethanolamine phosphate transferase 2/3 subunit F: GSTUM_00005432001; ethanolamine phosphate transferase 2 subunit G: GSTUM_00006167001.

De novo purine biosynthesis, PRPP + glutamine => IMP (module M00048, partly present):
1) 5-Phospho-alpha-D-ribose 1-diphosphate + L-Glutamine <=> 5-Phosphoribosylamine. 5-Phosphoribosylamine + Diphosphate + L-Glutamate <=> L-Glutamine + 5-Phospho-alpha-D-ribose 1-diphosphate + H2O (R01072, EC 2.4.2.14). Catalysed by amidophosphoribosyltransferase: GSTUM_00012207001.
2) 5-Phosphoribosylamine <=> 5'-Phosphoribosylglycinamide. Reaction R04144. No gene is listed for this step.
3) 5'-Phosphoribosylglycinamide <=> 5'-Phosphoribosyl-N-formylglycinamide. 10-Formyltetrahydrofolate + 5'-Phosphoribosylglycinamide <=> Tetrahydrofolate + 5'-Phosphoribosyl-N-formylglycinamide (R04325, EC 2.1.2.2). Catalysed by phosphoribosylglycinamide formyltransferase: GSTUM_00010660001.
4) 5'-Phosphoribosyl-N-formylglycinamide <=> 2-(Formamido)-N1-(5'-phosphoribosyl)acetamidine. ATP + 5'-Phosphoribosyl-N-formylglycinamide + L-Glutamine + H2O <=> ADP + Orthophosphate + 2-(Formamido)-N1-(5'-phosphoribosyl)acetamidine + L-Glutamate (R04463, EC 6.3.5.3). Catalysed by phosphoribosylformylglycinamidine synthase: GSTUM_00006998001.
5) 2-(Formamido)-N1-(5'-phosphoribosyl)acetamidine <=> Aminoimidazole ribotide. Reaction R04208. No gene is listed for this step.
6) Aminoimidazole ribotide <=> 5-Carboxyamino-1-(5-phospho-D-ribosyl)imidazole. Reaction R07404. No gene is listed for this step.
7) 5-Carboxyamino-1-(5-phospho-D-ribosyl)imidazole <=> 1-(5-Phospho-D-ribosyl)-5-amino-4-imidazolecarboxylate. Reaction R07405. No gene is listed for this step.
  Alternative to steps 6-7: Aminoimidazole ribotide <=> 1-(5-Phospho-D-ribosyl)-5-amino-4-imidazolecarboxylate. 1-(5-Phospho-D-ribosyl)-5-amino-4-imidazolecarboxylate <=> Aminoimidazole ribotide + CO2 (R04209, EC 4.1.1.21). Catalysed by phosphoribosylaminoimidazole carboxylase: GSTUM_00003827001.
8) 1-(5-Phospho-D-ribosyl)-5-amino-4-imidazolecarboxylate <=> 1-(5'-Phosphoribosyl)-5-amino-4-(N-succinocarboxamide)-imidazole. ATP + 1-(5-Phospho-D-ribosyl)-5-amino-4-imidazolecarboxylate + L-Aspartate <=> ADP + Orthophosphate + 1-(5'-Phosphoribosyl)-5-amino-4-(N-succinocarboxamide)-imidazole (R04591, EC 6.3.2.6). Catalysed by phosphoribosylaminoimidazole-succinocarboxamide synthase: GSTUM_00002925001.
9) 1-(5'-Phosphoribosyl)-5-amino-4-(N-succinocarboxamide)-imidazole <=> 1-(5'-Phosphoribosyl)-5-amino-4-imidazolecarboxamide. 1-(5'-Phosphoribosyl)-5-amino-4-(N-succinocarboxamide)-imidazole <=> Fumarate + 1-(5'-Phosphoribosyl)-5-amino-4-imidazolecarboxamide (R04559, EC 4.3.2.2). Catalysed by adenylosuccinate lyase: GSTUM_00000346001, GSTUM_00000611001.
10) 1-(5'-Phosphoribosyl)-5-amino-4-imidazolecarboxamide <=> 1-(5'-Phosphoribosyl)-5-formamido-4-imidazolecarboxamide. 10-Formyltetrahydrofolate + 1-(5'-Phosphoribosyl)-5-amino-4-imidazolecarboxamide <=> Tetrahydrofolate + 1-(5'-Phosphoribosyl)-5-formamido-4-imidazolecarboxamide (R04560, EC 2.1.2.3). Catalysed by phosphoribosylaminoimidazolecarboxamide formyltransferase / IMP cyclohydrolase: GSTUM_00007995001.
11) 1-(5'-Phosphoribosyl)-5-formamido-4-imidazolecarboxamide <=> IMP. IMP + H2O <=> 1-(5'-Phosphoribosyl)-5-formamido-4-imidazolecarboxamide (R01127, EC 3.5.4.10). Catalysed by phosphoribosylaminoimidazolecarboxamide formyltransferase / IMP cyclohydrolase: GSTUM_00007995001.

Methionine biosynthesis, aspartate => homoserine => methionine (module M00017, partly present):
1) L-Aspartate <=> 4-Phospho-L-aspartate. Reaction R00480. No gene is listed for this step.
2) 4-Phospho-L-aspartate <=> L-Aspartate 4-semialdehyde. L-Aspartate 4-semialdehyde + Orthophosphate + NADP+ <=> 4-Phospho-L-aspartate + NADPH + H+ (R02291, EC 1.2.1.11). Catalysed by aspartate-semialdehyde dehydrogenase: GSTUM_00010677001.
3) L-Aspartate 4-semialdehyde <=> L-Homoserine. L-Homoserine + NAD+ <=> L-Aspartate 4-semialdehyde + NADH + H+ (R01773, EC 1.1.1.3). Catalysed by homoserine dehydrogenase: GSTUM_00009048001. Alternatively: L-Homoserine + NADP+ <=> L-Aspartate 4-semialdehyde + NADPH + H+ (R01775, EC 1.1.1.3). Catalysed by homoserine dehydrogenase: GSTUM_00009048001.
4) L-Homoserine <=> O-Succinyl-L-homoserine. Succinyl-CoA + L-Homoserine <=> CoA + O-Succinyl-L-homoserine (R01777, EC 2.3.1.46). Catalysed by homoserine O-acetyltransferase/O-succinyltransferase: GSTUM_00000943001.
5) O-Succinyl-L-homoserine <=> L-Cystathionine. O-Succinyl-L-homoserine + L-Cysteine <=> L-Cystathionine + Succinate (R03260, EC 2.5.1.48). Catalysed by cystathionine gamma-synthase: GSTUM_00009043001.
6) From the product of step 3: L-Homoserine <=> O-Phospho-L-homoserine. ATP + L-Homoserine <=> ADP + O-Phospho-L-homoserine (R01771, EC 2.7.1.39). Catalysed by homoserine kinase: GSTUM_00008698001.
7) O-Phospho-L-homoserine <=> L-Cystathionine. Reaction R13363. No gene is listed for this step.
8) L-Cystathionine <=> L-Homocysteine. L-Cystathionine + H2O <=> L-Homocysteine + Ammonia + Pyruvate (R01286, EC 4.4.1.13). Catalysed by cysteine-S-conjugate beta-lyase: GSTUM_00006346001.
9) L-Homocysteine <=> L-Methionine. 5-Methyltetrahydropteroyltri-L-glutamate + L-Homocysteine <=> Tetrahydropteroyltri-L-glutamate + L-Methionine (R04405, EC 2.1.1.14). Catalysed by 5-methyltetrahydropteroyltriglutamate--homocysteine methyltransferase: GSTUM_00005323001.

Photorespiration (module M00532, partly present):
1) D-Ribulose 1,5-bisphosphate <=> 2-Phosphoglycolate + 3-Phospho-D-glycerate. Reaction R03140. No gene is listed for this step.
2) 2-Phosphoglycolate <=> Glycolate. Reaction R01334. No gene is listed for this step.
3) Glycolate + Oxygen <=> Glyoxylate + Hydrogen peroxide. Reaction R00475. No gene is listed for this step.
4) Hydrogen peroxide => Oxygen. 2 Hydrogen peroxide <=> Oxygen + 2 H2O (R00009, EC 1.11.1.6). Catalysed by catalase: GSTUM_00005092001, GSTUM_00010099001, GSTUM_00010313001.
5) From the product of step 3: Glyoxylate + L-Glutamate <=> 2-Oxoglutarate + Glycine. Glycine + 2-Oxoglutarate <=> Glyoxylate + L-Glutamate (R00372, EC 2.6.1.44). Catalysed by alanine-glyoxylate transaminase / serine-glyoxylate transaminase / serine-pyruvate transaminase: GSTUM_00011761001.
  Alternative to step 5: Glyoxylate <=> Glycine. L-Alanine + Glyoxylate <=> Pyruvate + Glycine (R00369, EC 2.6.1.44). Catalysed by alanine-glyoxylate transaminase / serine-glyoxylate transaminase / serine-pyruvate transaminase: GSTUM_00011761001.
6) Glycine <=> L-Serine. Reaction R00945 (GSTUM_00005470001, GSTUM_00006315001), as in step 1 of module M00141.
7) L-Serine + Glyoxylate <=> Hydroxypyruvate + Glycine (R00588, EC 2.6.1.45). Catalysed by alanine-glyoxylate transaminase / serine-glyoxylate transaminase / serine-pyruvate transaminase: GSTUM_00011761001.
8) Hydroxypyruvate <=> D-Glycerate. D-Glycerate + NAD+ <=> Hydroxypyruvate + NADH + H+ (R01388, EC 1.1.1.26). Catalysed by glyoxylate reductase: GSTUM_00008535001, GSTUM_00011436001.
9) D-Glycerate <=> 3-Phospho-D-glycerate. ATP + D-Glycerate <=> ADP + 3-Phospho-D-glycerate (R01514, EC 2.7.1.31). Catalysed by D-glycerate 3-kinase: GSTUM_00006430001.
10) From the product of step 7: Glycine <=> Ammonia. Reaction R01221 (GSTUM_00012074001, GSTUM_00007439001, GSTUM_00003750001, GSTUM_00010165001), as in step 4 of module M00621.

NAD biosynthesis, tryptophan => quinolinate => NAD (module M00912, partly present):
1) L-Tryptophan <=> L-Formylkynurenine. L-Tryptophan + Oxygen <=> L-Formylkynurenine (R00678, EC 1.13.11.52). Catalysed by indoleamine 2,3-dioxygenase: GSTUM_00005398001, GSTUM_00007145001.
2) L-Formylkynurenine <=> L-Kynurenine. Reaction R01959. No gene is listed for this step.
3) L-Kynurenine <=> 3-Hydroxy-L-kynurenine. L-Kynurenine + Oxygen + NADPH + H+ <=> 3-Hydroxy-L-kynurenine + NADP+ + H2O (R01960, EC 1.14.13.9). Catalysed by kynurenine 3-monooxygenase: GSTUM_00011259001.
4) 3-Hydroxy-L-kynurenine <=> 3-Hydroxyanthranilate. 3-Hydroxy-L-kynurenine + H2O <=> 3-Hydroxyanthranilate + L-Alanine (R02668, EC 3.7.1.3). Catalysed by kynureninase: GSTUM_00004424001.
5) 3-Hydroxyanthranilate <=> 2-Amino-3-carboxymuconate semialdehyde. 3-Hydroxyanthranilate + Oxygen <=> 2-Amino-3-carboxymuconate semialdehyde (R02665, EC 1.13.11.6). Catalysed by 3-hydroxyanthranilate 3,4-dioxygenase: GSTUM_00008703001.
6) 2-Amino-3-carboxymuconate semialdehyde <=> Quinolinate. Quinolinate + H2O <=> 2-Amino-3-carboxymuconate semialdehyde (R04293). Non-enzymatic.
7) Quinolinate <=> Nicotinate D-ribonucleotide. Nicotinate D-ribonucleotide + Diphosphate + CO2 <=> Quinolinate + 5-Phospho-alpha-D-ribose 1-diphosphate (R03348, EC 2.4.2.19). Catalysed by nicotinate-nucleotide pyrophosphorylase (carboxylating): GSTUM_00007545001.
8) Nicotinate D-ribonucleotide <=> Deamino-NAD+. ATP + Nicotinate D-ribonucleotide <=> Diphosphate + Deamino-NAD+ (R03005, EC 2.7.7.1, 2.7.7.18). Catalysed by nicotinamide mononucleotide adenylyltransferase: GSTUM_00008083001, GSTUM_00009558001; nicotinamide-nucleotide adenylyltransferase: GSTUM_00003969001.
9) Deamino-NAD+ <=> NAD+. ATP + Deamino-NAD+ + L-Glutamine + H2O <=> AMP + Diphosphate + NAD+ + L-Glutamate (R00257, EC 6.3.5.1). Catalysed by NAD+ synthase (glutamine-hydrolysing): GSTUM_00003858001.

De novo pyrimidine biosynthesis, glutamine (+ PRPP) => UMP (module M00051, partly present):
1) L-Glutamine <=> Carbamoyl phosphate. 2 ATP + L-Glutamine + HCO3- + H2O <=> 2 ADP + Orthophosphate + L-Glutamate + Carbamoyl phosphate (R00575, EC 6.3.5.5). Catalysed by carbamoyl-phosphate synthase large subunit: GSTUM_00000853001; carbamoyl-phosphate synthase small subunit: GSTUM_00004877001; carbamoyl-phosphate synthase / aspartate carbamoyltransferase: GSTUM_00005367001.
2) Carbamoyl phosphate <=> N-Carbamoyl-L-aspartate. Carbamoyl phosphate + L-Aspartate <=> Orthophosphate + N-Carbamoyl-L-aspartate (R01397, EC 2.1.3.2). Catalysed by carbamoyl-phosphate synthase / aspartate carbamoyltransferase: GSTUM_00005367001.
3) N-Carbamoyl-L-aspartate <=> (S)-Dihydroorotate. (S)-Dihydroorotate + H2O <=> N-Carbamoyl-L-aspartate (R01993, EC 3.5.2.3). Catalysed by dihydroorotase: GSTUM_00011874001.
4) (S)-Dihydroorotate <=> Orotate. (S)-Dihydroorotate + Fumarate <=> Orotate + Succinate (R01867, EC 1.3.98.1). Catalysed by dihydroorotate dehydrogenase (fumarate): GSTUM_00009301001. Alternatively: (S)-Dihydroorotate + Quinone <=> Orotate + Hydroquinone (R01868, EC 1.3.5.2). Catalysed by dihydroorotate dehydrogenase: GSTUM_00005375001.
5) Orotate + 5-Phospho-alpha-D-ribose 1-diphosphate <=> Orotidine 5'-phosphate. Orotidine 5'-phosphate + Diphosphate <=> Orotate + 5-Phospho-alpha-D-ribose 1-diphosphate (R01870, EC 2.4.2.10). Catalysed by orotate phosphoribosyltransferase: GSTUM_00005642001.
6) Orotidine 5'-phosphate <=> UMP. Reaction R00965. No gene is listed for this step.

C5 isoprenoid biosynthesis, mevalonate pathway (module M00095, partly present):
1) Acetyl-CoA <=> Acetoacetyl-CoA. Reaction R00238 (GSTUM_00003447001, GSTUM_00006667001, GSTUM_00006110001, GSTUM_00011577001), as in step 28 of module M00087.
2) Acetoacetyl-CoA + Acetyl-CoA <=> (S)-3-Hydroxy-3-methylglutaryl-CoA. Reaction R01978. No gene is listed for this step.
3) (S)-3-Hydroxy-3-methylglutaryl-CoA <=> (R)-Mevalonate. (R)-Mevalonate + CoA + 2 NADP+ <=> (S)-3-Hydroxy-3-methylglutaryl-CoA + 2 NADPH + 2 H+ (R02082, EC 1.1.1.34). Catalysed by hydroxymethylglutaryl-CoA reductase (NADPH): GSTUM_00009050001.
4) (R)-Mevalonate <=> (R)-5-Phosphomevalonate. ATP + (R)-Mevalonate <=> ADP + (R)-5-Phosphomevalonate (R02245, EC 2.7.1.36). Catalysed by mevalonate kinase: GSTUM_00001515001.
5) (R)-5-Phosphomevalonate <=> (R)-5-Diphosphomevalonate. ATP + (R)-5-Phosphomevalonate <=> ADP + (R)-5-Diphosphomevalonate (R03245, EC 2.7.4.2). Catalysed by phosphomevalonate kinase: GSTUM_00008001001.
6) (R)-5-Diphosphomevalonate <=> Isopentenyl diphosphate. ATP + (R)-5-Diphosphomevalonate <=> ADP + Orthophosphate + Isopentenyl diphosphate + CO2 (R01121, EC 4.1.1.33). Catalysed by diphosphomevalonate decarboxylase: GSTUM_00005252001.
7) Isopentenyl diphosphate <=> Dimethylallyl diphosphate (R01123, EC 5.3.3.2). Catalysed by isopentenyl-diphosphate Delta-isomerase: GSTUM_00006247001.

Siroheme biosynthesis, glutamyl-tRNA => siroheme (module M00846, partly present):
1) L-Glutamyl-tRNA(Glu) <=> (S)-4-Amino-5-oxopentanoate. Reaction R04109. No gene is listed for this step.
2) (S)-4-Amino-5-oxopentanoate <=> 5-Aminolevulinate. Reaction R02272. No gene is listed for this step.
3) 5-Aminolevulinate <=> Porphobilinogen. Reaction R00036 (GSTUM_00011791001), as in step 2 of module M00868.
4) Porphobilinogen <=> Hydroxymethylbilane. Reaction R00084 (GSTUM_00010160001), as in step 3 of module M00868.
5) Hydroxymethylbilane <=> Uroporphyrinogen III. Reaction R03165 (GSTUM_00005890001), as in step 4 of module M00868.
6) Uroporphyrinogen III <=> Precorrin 2. 2 S-Adenosyl-L-methionine + Uroporphyrinogen III <=> 2 S-Adenosyl-L-homocysteine + Precorrin 2 (R03194, EC 2.1.1.107). Catalysed by uroporphyrin-III C-methyltransferase: GSTUM_00001967001.
7) Precorrin 2 <=> Sirohydrochlorin. Precorrin 2 + NAD+ <=> Sirohydrochlorin + NADH + H+ (R03947, EC 1.3.1.76). Catalysed by precorrin-2 dehydrogenase / sirohydrochlorin ferrochelatase: GSTUM_00011202001.
8) Sirohydrochlorin <=> Siroheme. Siroheme + 2 H+ <=> Fe2+ + Sirohydrochlorin (R02864, EC 4.99.1.4). Catalysed by precorrin-2 dehydrogenase / sirohydrochlorin ferrochelatase: GSTUM_00011202001.

Heme biosynthesis, bacteria, glutamyl-tRNA => coproporphyrin III => heme (module M00926, partly present):
1) L-Glutamyl-tRNA(Glu) <=> (S)-4-Amino-5-oxopentanoate. Reaction R04109. No gene is listed for this step.
2) (S)-4-Amino-5-oxopentanoate <=> 5-Aminolevulinate. Reaction R02272. No gene is listed for this step.
3) 5-Aminolevulinate <=> Porphobilinogen. Reaction R00036 (GSTUM_00011791001), as in step 2 of module M00868.
4) Porphobilinogen <=> Hydroxymethylbilane. Reaction R00084 (GSTUM_00010160001), as in step 3 of module M00868.
5) Hydroxymethylbilane <=> Uroporphyrinogen III. Reaction R03165 (GSTUM_00005890001), as in step 4 of module M00868.
6) Uroporphyrinogen III <=> Coproporphyrinogen III. Reaction R03197 (GSTUM_00003545001), as in step 5 of module M00868.
7) Coproporphyrinogen III <=> Coproporphyrin III. Coproporphyrinogen III + 3 Oxygen <=> Coproporphyrin III + 3 Hydrogen peroxide (R04178, EC 1.3.3.15). Catalysed by protoporphyrinogen/coproporphyrinogen III oxidase: GSTUM_00006904001.
8) Coproporphyrin III <=> Fe-coproporphyrin III. Fe-coproporphyrin III + 2 H+ <=> Coproporphyrin III + Fe2+ (R11329, EC 4.99.1.9). Catalysed by protoporphyrin/coproporphyrin ferrochelatase: GSTUM_00004862001.
9) Fe-coproporphyrin III <=> Heme. Reaction R11522. No gene is listed for this step.

Riboflavin biosynthesis, fungi, GTP => riboflavin/FMN/FAD (module M00911, partly present):
1) GTP <=> 2,5-Diamino-6-(5-phospho-D-ribosylamino)pyrimidin-4(3H)-one. GTP + 4 H2O <=> Formate + 2,5-Diamino-6-(5-phospho-D-ribosylamino)pyrimidin-4(3H)-one + 2 Orthophosphate (R00425, EC 3.5.4.25). Catalysed by GTP cyclohydrolase II: GSTUM_00008617001.
2) 2,5-Diamino-6-(5-phospho-D-ribosylamino)pyrimidin-4(3H)-one => 2,5-Diamino-6-(5-phospho-D-ribitylamino)pyrimidin-4(3H)-one. 2,5-Diamino-6-(5-phospho-D-ribosylamino)pyrimidin-4(3H)-one + NADH + H+ <=> 2,5-Diamino-6-(5-phospho-D-ribitylamino)pyrimidin-4(3H)-one + NAD+ (R09375, EC 1.1.1.302). Catalysed by 2,5-diamino-6-(ribosylamino)-4(3H)-pyrimidinone 5'-phosphate reductase: GSTUM_00004329001. Alternatively: 2,5-Diamino-6-(5-phospho-D-ribosylamino)pyrimidin-4(3H)-one + NADPH + H+ <=> 2,5-Diamino-6-(5-phospho-D-ribitylamino)pyrimidin-4(3H)-one + NADP+ (R09376, EC 1.1.1.302). Catalysed by 2,5-diamino-6-(ribosylamino)-4(3H)-pyrimidinone 5'-phosphate reductase: GSTUM_00004329001.
3) 2,5-Diamino-6-(5-phospho-D-ribitylamino)pyrimidin-4(3H)-one <=> 5-Amino-6-(5'-phospho-D-ribitylamino)uracil. Reaction R09377. No gene is listed for this step.
4) 5-Amino-6-(5'-phospho-D-ribitylamino)uracil <=> 5-Amino-6-(1-D-ribitylamino)uracil. Reaction R07280. No gene is listed for this step.
5) New starting compound: D-Ribulose 5-phosphate <=> L-3,4-Dihydroxybutan-2-one 4-phosphate. D-Ribulose 5-phosphate <=> L-3,4-Dihydroxybutan-2-one 4-phosphate + Formate (R07281, EC 4.1.99.12). Catalysed by 3,4-dihydroxy 2-butanone 4-phosphate synthase: GSTUM_00005446001.
6) 5-Amino-6-(1-D-ribitylamino)uracil + L-3,4-Dihydroxybutan-2-one 4-phosphate <=> 6,7-Dimethyl-8-(D-ribityl)lumazine. 5-Amino-6-(1-D-ribitylamino)uracil + L-3,4-Dihydroxybutan-2-one 4-phosphate <=> 6,7-Dimethyl-8-(D-ribityl)lumazine + 2 H2O + Orthophosphate (R04457, EC 2.5.1.78). Catalysed by 6,7-dimethyl-8-ribityllumazine synthase: GSTUM_00001408001.
7) 6,7-Dimethyl-8-(D-ribityl)lumazine <=> Riboflavin. Reaction R00066. No gene is listed for this step.
8) Riboflavin <=> FMN. ATP + Riboflavin <=> ADP + FMN (R00549, EC 2.7.1.26). Catalysed by riboflavin kinase: GSTUM_00003899001.
9) FMN <=> FAD. ATP + FMN <=> Diphosphate + FAD (R00161, EC 2.7.7.2). Catalysed by FAD synthetase: GSTUM_00004794001.

Tyrosine degradation, tyrosine => homogentisate (module M00044, partly present):
1) L-Tyrosine <=> 3-(4-Hydroxyphenyl)pyruvate. Reaction R00734 (GSTUM_00008285001, GSTUM_00008805001, GSTUM_00006350001, GSTUM_00003243001), as in step 3 of module M00025. Alternatively: L-Tyrosine + H2O + Oxygen <=> 3-(4-Hydroxyphenyl)pyruvate + Ammonia + Hydrogen peroxide (R00729, EC 1.4.3.2). Catalysed by L-amino-acid oxidase: GSTUM_00007776001.
2) 3-(4-Hydroxyphenyl)pyruvate <=> Homogentisate. 3-(4-Hydroxyphenyl)pyruvate + Oxygen <=> Homogentisate + CO2 (R02521, EC 1.13.11.27). Catalysed by 4-hydroxyphenylpyruvate dioxygenase: GSTUM_00000546001.
3) Homogentisate <=> 4-Maleylacetoacetate. Homogentisate + Oxygen <=> 4-Maleylacetoacetate (R02519, EC 1.13.11.5). Catalysed by homogentisate 1,2-dioxygenase: GSTUM_00006919001.
4) 4-Maleylacetoacetate <=> 4-Fumarylacetoacetate. Reaction R03181. No gene is listed for this step.
5) 4-Fumarylacetoacetate <=> Acetoacetate + Fumarate. Acetoacetate + Fumarate <=> 4-Fumarylacetoacetate + H2O (R01364, EC 3.7.1.2). Catalysed by fumarylacetoacetase: GSTUM_00006865001, GSTUM_00011282001.

Pantothenate biosynthesis, valine/L-aspartate => pantothenate (module M00119, partly present):
1) L-Valine <=> 3-Methyl-2-oxobutanoic acid. Reaction R01214 (GSTUM_00000969001, GSTUM_00003754001, GSTUM_00011000001), as in step 5 of module M00019.
2) 3-Methyl-2-oxobutanoic acid <=> 2-Dehydropantoate. 5,10-Methylenetetrahydrofolate + 3-Methyl-2-oxobutanoic acid + H2O <=> Tetrahydrofolate + 2-Dehydropantoate (R01226, EC 2.1.2.11). Catalysed by 3-methyl-2-oxobutanoate hydroxymethyltransferase: GSTUM_00000615001, GSTUM_00005069001.
3) 2-Dehydropantoate <=> (R)-Pantoate. (R)-Pantoate + NADP+ <=> 2-Dehydropantoate + NADPH + H+ (R02472, EC 1.1.1.169). Catalysed by 2-dehydropantoate 2-reductase: GSTUM_00000724001.
4) New starting compound: L-Aspartate <=> beta-Alanine. L-Aspartate <=> beta-Alanine + CO2 (R00489, EC 4.1.1.15). Catalysed by glutamate decarboxylase: GSTUM_00004718001.
5) (R)-Pantoate + beta-Alanine <=> Pantothenate. ATP + (R)-Pantoate + beta-Alanine <=> AMP + Diphosphate + Pantothenate (R02473, EC 6.3.2.1). Catalysed by pantoate--beta-alanine ligase: GSTUM_00008493001.

Pyrimidine deoxyribonucleotide biosynthesis, UDP => dTTP (module M00938, partly present):
1) UDP <=> dUDP. Reaction R02018 (GSTUM_00008921001, GSTUM_00008611001), as in step 7 of module M00053.
2) dUDP <=> dUTP. Reaction R02331 (GSTUM_00003865001), as in step 8 of module M00053.
3) dUTP <=> dUMP. Reaction R02100. No gene is listed for this step.
4) dUMP <=> dTMP. dUMP + 5,10-Methylenetetrahydrofolate <=> Dihydrofolate + dTMP (R02101, EC 2.1.1.45). Catalysed by thymidylate synthase: GSTUM_00009125001.
5) dTMP <=> dTDP. ATP + dTMP <=> ADP + dTDP (R02094, EC 2.7.4.9). Catalysed by dTMP kinase: GSTUM_00011680001.
6) dTDP <=> dTTP. ATP + dTDP <=> ADP + dTTP (R02093, EC 2.7.4.6). Catalysed by nucleoside-diphosphate kinase: GSTUM_00003865001.

Coenzyme A biosynthesis, pantothenate => CoA (module M00120, partly present):
1) Pantothenate <=> D-4'-Phosphopantothenate. ATP + Pantothenate <=> ADP + D-4'-Phosphopantothenate (R03018, EC 2.7.1.33). Catalysed by type II pantothenate kinase: GSTUM_00000504001.
2) D-4'-Phosphopantothenate <=> (R)-4'-Phosphopantothenoyl-L-cysteine. ATP + D-4'-Phosphopantothenate + L-Cysteine <=> AMP + Diphosphate + (R)-4'-Phosphopantothenoyl-L-cysteine (R04230, EC 6.3.2.51). Catalysed by phosphopantothenate---cysteine ligase (ATP): GSTUM_00009271001.
3) (R)-4'-Phosphopantothenoyl-L-cysteine <=> Pantetheine 4'-phosphate. (R)-4'-Phosphopantothenoyl-L-cysteine <=> Pantetheine 4'-phosphate + CO2 (R03269, EC 4.1.1.36). Catalysed by phosphopantothenoylcysteine decarboxylase: GSTUM_00000980001.
4) Pantetheine 4'-phosphate <=> Dephospho-CoA. Reaction R03035. No gene is listed for this step.
5) Dephospho-CoA <=> CoA. ATP + Dephospho-CoA <=> ADP + CoA (R00130, EC 2.7.1.24). Catalysed by dephospho-CoA kinase: GSTUM_00011921001.

Purine degradation, xanthine => urea (module M00546, partly present):
1) Xanthine <=> Urate. Reaction R02103 or R02107. No gene is listed for this step.
2) Urate <=> 5-Hydroxyisourate. Urate + Oxygen + H2O <=> 5-Hydroxyisourate + Hydrogen peroxide (R02106, EC 1.7.3.3). Catalysed by urate oxidase: GSTUM_00004503001.
3) 5-Hydroxyisourate <=> 5-Hydroxy-2-oxo-4-ureido-2,5-dihydro-1H-imidazole-5-carboxylate. 5-Hydroxyisourate + H2O <=> 5-Hydroxy-2-oxo-4-ureido-2,5-dihydro-1H-imidazole-5-carboxylate (R06601, EC 3.5.2.17). Catalysed by 5-hydroxyisourate hydrolase: GSTUM_00002876001.
4) 5-Hydroxy-2-oxo-4-ureido-2,5-dihydro-1H-imidazole-5-carboxylate <=> (S)-Allantoin. Reaction R06604. No gene is listed for this step.
5) (S)-Allantoin <=> Allantoate. (S)-Allantoin + H2O <=> Allantoate (R02425, EC 3.5.2.5). Catalysed by allantoinase: GSTUM_00000283001.
6) Allantoate <=> Urea. Allantoate + H2O <=> (S)-Ureidoglycolate + Urea (R02422, EC 3.5.3.4). Catalysed by allantoicase: GSTUM_00003691001, GSTUM_00011373001.

beta-Oxidation, peroxisome, VLCFA (module M00861, partly present):
1) (6Z,9Z,12Z,15Z,18Z,21Z)-Tetracosahexaenoyl-CoA => (2E,6Z,9Z,12Z,15Z,18Z,21Z)-Tetracosaheptaenoyl-CoA. (6Z,9Z,12Z,15Z,18Z,21Z)-Tetracosahexaenoyl-CoA + Oxygen <=> (2E,6Z,9Z,12Z,15Z,18Z,21Z)-Tetracosaheptaenoyl-CoA + Hydrogen peroxide (R07934, EC 1.3.3.6). Catalysed by acyl-CoA oxidase: GSTUM_00008291001.
2) (2E,6Z,9Z,12Z,15Z,18Z,21Z)-Tetracosaheptaenoyl-CoA => (3R,6Z,9Z,12Z,15Z,18Z,21Z)-3-Hydroxytetracosahexaenoyl-CoA. Reaction R07935. No gene is listed for this step.
3) (3R,6Z,9Z,12Z,15Z,18Z,21Z)-3-Hydroxytetracosahexaenoyl-CoA => (6Z,9Z,12Z,15Z,18Z,21Z)-3-Oxotetracosahexaenoyl-CoA. Reaction R07936. No gene is listed for this step.
4) (6Z,9Z,12Z,15Z,18Z,21Z)-3-Oxotetracosahexaenoyl-CoA => (4Z,7Z,10Z,13Z,16Z,19Z)-Docosahexaenoyl-CoA. (4Z,7Z,10Z,13Z,16Z,19Z)-Docosahexaenoyl-CoA + Acetyl-CoA <=> CoA + (6Z,9Z,12Z,15Z,18Z,21Z)-3-Oxotetracosahexaenoyl-CoA (R07937, EC 2.3.1.16, 2.3.1.176). Catalysed by acetyl-CoA acyltransferase 1: GSTUM_00006110001, GSTUM_00011577001; sterol carrier protein 2: GSTUM_00003170001.
5) New starting compound: (6Z,9Z,12Z,15Z,18Z)-Tetracosapentaenoyl-CoA => (2E,6Z,9Z,12Z,15Z,18Z)-Tetracosahexaenoyl-CoA. (6Z,9Z,12Z,15Z,18Z)-Tetracosapentaenoyl-CoA + Oxygen <=> (2E,6Z,9Z,12Z,15Z,18Z)-Tetracosahexaenoyl-CoA + Hydrogen peroxide (R07950, EC 1.3.3.6). Catalysed by acyl-CoA oxidase: GSTUM_00008291001.
6) (2E,6Z,9Z,12Z,15Z,18Z)-Tetracosahexaenoyl-CoA => (3R,6Z,9Z,12Z,15Z,18Z)-3-Hydroxytetracosapentaenoyl-CoA. Reaction R07951. No gene is listed for this step.
7) (3R,6Z,9Z,12Z,15Z,18Z)-3-Hydroxytetracosapentaenoyl-CoA => (6Z,9Z,12Z,15Z,18Z)-3-Oxotetracosapentaenoyl-CoA. Reaction R07952. No gene is listed for this step.
8) (6Z,9Z,12Z,15Z,18Z)-3-Oxotetracosapentaenoyl-CoA => (4Z,7Z,10Z,13Z,16Z)-Docosapentaenoyl-CoA. (4Z,7Z,10Z,13Z,16Z)-Docosapentaenoyl-CoA + Acetyl-CoA <=> CoA + (6Z,9Z,12Z,15Z,18Z)-3-Oxotetracosapentaenoyl-CoA (R07953, EC 2.3.1.16, 2.3.1.176). Catalysed by acetyl-CoA acyltransferase 1: GSTUM_00006110001, GSTUM_00011577001; sterol carrier protein 2: GSTUM_00003170001.

Adenine ribonucleotide degradation, AMP => Urate (module M00958, partly present):
1) AMP <=> IMP. AMP + H2O <=> IMP + Ammonia (R00181, EC 3.5.4.6). Catalysed by AMP deaminase: GSTUM_00010538001.
2) IMP <=> Inosine. IMP + H2O <=> Inosine + Orthophosphate (R01126, EC 3.1.3.99, 3.1.3.-). Catalysed by IMP and pyridine-specific 5'-nucleotidase: GSTUM_00004490001.
3) From the substrate of step 1: AMP <=> Adenosine. Reaction R00183. No gene is listed for this step.
4) Adenosine <=> Inosine. Adenosine + H2O <=> Inosine + Ammonia (R01560, EC 3.5.4.4). Catalysed by adenosine deaminase CECR1: GSTUM_00007159001.
5) Inosine <=> Hypoxanthine. Inosine + Orthophosphate <=> Hypoxanthine + alpha-D-Ribose 1-phosphate (R01863, EC 2.4.2.1). Catalysed by purine-nucleoside phosphorylase: GSTUM_00011298001.
6) Hypoxanthine <=> Xanthine. Reaction R01768 or R01769. No gene is listed for this step.
7) Xanthine <=> Urate. Reaction R02103 or R02107. No gene is listed for this step.

Thiamine biosynthesis, pyridoxal-5P => TMP/thiamine/TPP (module M00898, partly present):
1) Glycine + NAD+ <=> ADP-5-ethyl-4-methylthiazole-2-carboxylate. Reaction R10685. No gene is listed for this step.
2) ADP-5-ethyl-4-methylthiazole-2-carboxylate <=> 2-(2-Carboxy-4-methylthiazol-5-yl)ethyl phosphate. Reaction R10711. No gene is listed for this step.
3) New starting compound: Pyridoxal phosphate <=> 4-Amino-2-methyl-5-(phosphooxymethyl)pyrimidine. Reaction R10686. No gene is listed for this step.
4) 4-Amino-2-methyl-5-(phosphooxymethyl)pyrimidine <=> 4-Amino-5-hydroxymethyl-2-methylpyrimidine diphosphate. ATP + 4-Amino-2-methyl-5-(phosphooxymethyl)pyrimidine <=> ADP + 4-Amino-5-hydroxymethyl-2-methylpyrimidine diphosphate (R04509, EC 2.7.4.7). Catalysed by hydroxymethylpyrimidine/phosphomethylpyrimidine kinase / thiaminase: GSTUM_00001709001.
5) 4-Amino-5-hydroxymethyl-2-methylpyrimidine diphosphate + 2-(2-Carboxy-4-methylthiazol-5-yl)ethyl phosphate <=> Thiamin monophosphate. 4-Amino-5-hydroxymethyl-2-methylpyrimidine diphosphate + 2-(2-Carboxy-4-methylthiazol-5-yl)ethyl phosphate <=> Thiamin monophosphate + Diphosphate + CO2 (R10712, EC 2.5.1.3). Catalysed by thiamine-phosphate diphosphorylase / hydroxyethylthiazole kinase: GSTUM_00001710001.
6) Thiamin monophosphate <=> Thiamine. Thiamin monophosphate + H2O <=> Thiamine + Orthophosphate (R02135, EC 3.1.3.1, 3.1.3.2). Catalysed by alkaline phosphatase: GSTUM_00000323001, GSTUM_00004737001; acid phosphatase: GSTUM_00002905001, GSTUM_00004705001, GSTUM_00010340001; low molecular weight phosphotyrosine protein phosphatase: GSTUM_00011845001.
7) Thiamine <=> Thiamin diphosphate. ATP + Thiamine <=> AMP + Thiamin diphosphate (R00619, EC 2.7.6.2). Catalysed by thiamine pyrophosphokinase: GSTUM_00001732001.

Inositol phosphate metabolism, PI=> PIP2 => Ins(1,4,5)P3 => Ins(1,3,4,5)P4 (module M00130, partly present):
1) 1-Phosphatidyl-D-myo-inositol <=> 1-Phosphatidyl-1D-myo-inositol 4-phosphate. ATP + 1-Phosphatidyl-D-myo-inositol <=> ADP + 1-Phosphatidyl-1D-myo-inositol 4-phosphate (R03361, EC 2.7.1.67). Catalysed by phosphatidylinositol 4-kinase A: GSTUM_00011954001; phosphatidylinositol 4-kinase type 2: GSTUM_00002170001; phosphatidylinositol 4-kinase B: GSTUM_00010272001.
2) 1-Phosphatidyl-1D-myo-inositol 4-phosphate <=> 1-Phosphatidyl-D-myo-inositol 4,5-bisphosphate. ATP + 1-Phosphatidyl-1D-myo-inositol 4-phosphate <=> ADP + 1-Phosphatidyl-D-myo-inositol 4,5-bisphosphate (R03469, EC 2.7.1.68). Catalysed by 1-phosphatidylinositol-4-phosphate 5-kinase: GSTUM_00000277001.
3) 1-Phosphatidyl-D-myo-inositol 4,5-bisphosphate <=> D-myo-Inositol 1,4,5-trisphosphate. 1-Phosphatidyl-D-myo-inositol 4,5-bisphosphate + H2O <=> D-myo-Inositol 1,4,5-trisphosphate + 1,2-Diacyl-sn-glycerol (R03435, EC 3.1.4.11). Catalysed by phosphatidylinositol phospholipase C, delta: GSTUM_00002161001.
4) D-myo-Inositol 1,4,5-trisphosphate <=> 1D-myo-Inositol 1,3,4,5-tetrakisphosphate. Reaction R03433. No gene is listed for this step.

Galacturonate degradation, fungi, galacturonate => glycerol (module M00630, partly present):
1) D-Galacturonate <=> L-Galactonate. L-Galactonate + NADP+ <=> D-Galacturonate + NADPH + H+ (R07676, EC 1.1.1.365, 1.1.1.-). Catalysed by D-galacturonate reductase: GSTUM_00006916001; D-galacturonate reductase: GSTUM_00008536001. Alternatively: L-Galactonate + NAD+ <=> D-Galacturonate + NADH + H+ (R10565, EC 1.1.1.-). Catalysed by D-galacturonate reductase: GSTUM_00006916001.
